KBase model GCF_000754275.1: genome-scale metabolic model of Pasteurella multocida

The model has 1138 reactions, 1032 metabolites and 658 genes. Metabolites by compartment: cytosol 930, extracellular space 102.
The model file names no subsystems; reactions are grouped by the subsystem or pathway that their identifiers have in BiGG, VMH, KEGG or MetaCyc, so a group may be only a fragment of its pathway.

Subsystems (reactions, genes):
- Reactions with no subsystem: 202, 158
- Exchange and demand reactions: 105, 0
- Glycerophospholipid metabolism: 100, 17
- Transport: 65, 56
- Pyrimidine metabolism: 60, 36
- Purine metabolism: 55, 31
- Fatty acid biosynthesis: 29, 10
- Transport, Inner Membrane: 27, 50
- Porphyrin and chlorophyll metabolism: 21, 10
- Phenylalanine, tyrosine and tryptophan biosynthesis: 19, 18
- Lipopolysaccharide biosynthesis: 18, 13
- Glycolysis / Gluconeogenesis: 17, 22
- Arginine and proline metabolism: 17, 13
- Ubiquinone and other terpenoid-quinone biosynthesis: 17, 17
- Folate biosynthesis: 15, 11
- Cysteine and methionine metabolism: 15, 10
- Oxidative Phosphorylation: 15, 22
- Glycine, serine and threonine metabolism: 15, 16
- Pentose phosphate pathway: 15, 18
- Amino sugar and nucleotide sugar metabolism: 14, 13
- Nicotinate and nicotinamide metabolism: 13, 7
- Terpenoid backbone biosynthesis: 12, 8
- Citrate cycle (TCA cycle): 11, 9
- Pantothenate and CoA biosynthesis: 11, 6
- Pentose and glucuronate interconversions: 10, 8
- Histidine metabolism: 10, 9
- Lipopolysaccharide Biosynthesis / Recycling: 10, 1
- Riboflavin metabolism: 9, 6
- Tyrosine metabolism: 9, 8
- Alanine, aspartate and glutamate metabolism: 9, 10
- Vitamin B6 metabolism: 8, 7
- Valine, leucine and isoleucine biosynthesis: 8, 6
- Lysine biosynthesis: 8, 5
- Pyruvate metabolism: 8, 12
- Peptidoglycan biosynthesis: 7, 3
- One carbon pool by folate: 7, 4
- Propanoate metabolism: 7, 6
- Cofactor and Prosthetic Group Biosynthesis: 6, 3
- Thiamine metabolism: 6, 5
- Glyoxylate and dicarboxylate metabolism: 6, 11
- Transport, extracellular: 5, 4
- Starch and sucrose metabolism: 5, 3
- Streptomycin biosynthesis: 5, 2
- Inorganic Ion Transport and Metabolism: 5, 8
- Glutathione metabolism: 4, 7
- Galactose metabolism: 4, 5
- Nitrogen metabolism: 4, 4
- Methane metabolism: 3, 4
- Fructose and mannose metabolism: 3, 3
- Valine, leucine and isoleucine degradation: 3, 1
- L-idonate degradation: 3, 2
- D-Glutamine and D-glutamate metabolism: 3, 3
- Biotin metabolism: 3, 4
- Lipid A-core biosynthesis (E. coli K-12): 2, 4
- Taurine and hypotaurine metabolism: 2, 2
- Transport, Vacuolar: 2, 1
- Inositol phosphate metabolism: 2, 1
- Transport, Outer Membrane Porin: 2, 2
- Carbon fixation in photosynthetic organisms: 2, 2
- superpathway of chorismate metabolism: 2, 1
- Lysine degradation: 2, 1
- Citric Acid Cycle: 2, 4
- Alternate Carbon Metabolism: 2, 2
- Butanoate metabolism: 2, 3
- D-Alanine metabolism: 2, 1
- long-chain fatty acid activation: 2, 2
- Glycerolipid metabolism: 2, 2
- beta-Alanine metabolism: 2, 0
- S-adenosyl-L-methionine cycle I: 1, 1
- superpathway of (Kdo)2-lipid A biosynthesis: 1, 1
- (aminomethyl)phosphonate degradation: 1, 1
- Cysteine Metabolism: 1, 1
- Purine and Pyrimidine Biosynthesis: 1, 1
- Teichoic acid biosynthesis: 1, 1
- superpathway of phospholipid biosynthesis I (bacteria): 1, 3
- Peptidoglycan Metabolism: 1, 1
- Sulfur metabolism: 1, 1
- superoxide radicals degradation: 1, 2
- Ascorbate and aldarate metabolism: 1, 1
- choline-O-sulfate degradation: 1, 1
- rubber biosynthesis: 1, 1
- Tryptophan metabolism: 1, 2
- heterolactic fermentation: 1, 1
- ATP biosynthesis: 1, 5
- ophiobolin F biosynthesis: 1, 1
- Synthesis and degradation of ketone bodies: 1, 1
- enterobacterial common antigen biosynthesis: 1, 1
- aerobic respiration I (cytochrome c): 1, 4
- Quinone Biosynthesis: 1, 1
- Selenocompound metabolism: 1, 1
- Methionine and cysteine metabolism: 1, 1
- Carbon fixation pathways in prokaryotes: 1, 4
- superpathway of cytosolic glycolysis (plants), pyruvate dehydrogenase and TCA cycle: 1, 2
- Channel-type facilitator: 1, 2
- Nucleotide Metabolism: 1, 1
- superpathway of histidine, purine, and pyrimidine biosynthesis: 1, 1
- sedoheptulose bisphosphate bypass: 1, 1
- superpathway of purine nucleotides de novo biosynthesis II: 1, 1
- pentose phosphate pathway (oxidative branch) I: 1, 1
- Fatty acid activation: 1, 2
- Phenylalanine metabolism: 1, 2
- Alanine and Aspartate Metabolism: 1, 0
- L-isoleucine degradation I: 1, 0
- L-leucine degradation I: 1, 0
- Fatty acid synthesis: 1, 0
- Valine, leucine, and isoleucine metabolism: 1, 0
- Threonine and Lysine Metabolism: 1, 0
- Lipids: 1, 0
- trehalose biosynthesis I: 1, 0
- L-lysine biosynthesis I: 1, 0

Biomass reaction GramNegativeBiomass auto biomass: 35.5403 H2O + 40.1102 ATP + 0.00309647 NAD + 0.00309647 NADP + 0.00309647 CoA + 0.00309647 FAD + 0.00309647 Pyridoxal phosphate + 0.00309647 S-Adenosyl-L-methionine + 0.219088 L-Glutamate + 0.00309647 Heme + 0.00309647 Mn2+ + 0.50987 Glycine + 0.00309647 Zn2+ + 0.427934 L-Alanine + 0.135407 GTP + 0.285438 L-Lysine + 0.200831 L-Aspartate + 0.00309647 GSH + 0.00309647 Sulfate + 0.246697 L-Arginine + 0.0841036 CTP + 0.219088 L-Glutamine + 0.179456 L-Serine + 0.00309647 TPP + 0.00309647 Cu2+ + 0.127801 L-Methionine + 0.0908319 UTP + 0.00309647 Ca2+ + 0.0472019 L-Tryptophan + 0.154519 L-Phenylalanine + 0.120677 L-Tyrosine + 0.0761465 L-Cysteine + 0.00309647 Tetrahydrofolate + 0.00309647 Cl- + 0.375389 L-Leucine + 0.0190985 dATP + 0.00309647 Putrescine + 0.0792636 L-Histidine + 0.184355 L-Proline + 0.200831 L-Asparagine + 0.00309647 Co2+ + 0.352233 L-Valine + 0.211073 L-Threonine + 0.00309647 Calomide + 0.00309647 10-Formyltetrahydrofolate + 0.00309647 K+ + 0.00309647 Riboflavin + 0.012946 dGTP + 0.00309647 Mg + 0.00309647 Spermidine + 0.241799 L-Isoleucine + 0.00309647 5-Methyltetrahydrofolate + 0.012946 dCTP + 0.0190985 TTP + 0.00309647 Siroheme + 0.0250106 Bactoprenyl diphosphate + 0.00309647 Fe2+ + 0.00309647 fe3 + 0.00309647 ACP + 0.00309647 2-Demethylmenaquinone 8 + 0.0250106 core oligosaccharide lipid A + 0.00309647 Menaquinone 8 + 0.010648 phosphatidylethanolamine dioctadecanoyl + 0.010648 Phosphatidylglycerol dioctadecanoyl + 0.00309647 Ubiquinone-8 + 0.0250106 Peptidoglycan polymer (n subunits) + 0.010648 Diisoheptadecanoylphosphatidylethanolamine + 0.010648 Dianteisoheptadecanoylphosphatidylethanolamine + 0.010648 Diisoheptadecanoylphosphatidylglycerol + 0.010648 Dianteisoheptadecanoylphosphatidylglycerol + 0.010648 Stearoylcardiolipin (B. subtilis) + 0.010648 Isoheptadecanoylcardiolipin (B. subtilis) + 0.010648 Anteisoheptadecanoylcardiolipin (B. subtilis) + Protein biosynthesis + DNA replication + RNA transcription => 40 ADP + 39.9969 Phosphate + 0.484607 PPi + 40 H+ + 0.00309647 Dimethylbenzimidazole + 0.00309647 Cobinamide + Biomass + 0.00309647 apo-ACP + 0.0250106 Peptidoglycan polymer (n-1 subunits)